Glutathione metabolism in Streptococcus pyogenes str. Manfredo
Subsystem of 160491.19 (emmamglass/PATHGENN), a genome-scale metabolic model of Streptococcus pyogenes str. Manfredo. It holds 7 reactions and 5 genes.
The model file names no subsystems; reactions are grouped by the subsystem or pathway that their identifiers have in BiGG, VMH, KEGG or MetaCyc, so a group may be only a fragment of its pathway.
Gene identifiers with a prefix, such as hpaz:K756_11830, appear to be sequence matches in KEGG and can belong to other species.

1. (5-Glutamyl)-peptide:amino-acid 5-glutamyltransferase, EC 2.3.2.2
   R-S-Glutathione + H2O ⇌ R-S-Cysteinylglycine + L-Glutamate  (cytosol)
   Genes: hpaz:K756_11830

2. Glutathione Gamma-Glutamylaminopeptidase, EC 2.3.2.2, 3.4.19.13
   H2O + GSH ⇌ L-Glutamate + Cys-Gly  (cytosol)
   Genes: hpaz:K756_11830

3. L-cysteinylglycine dipeptidase, EC 3.4.11.1, 3.4.11.2, 3.4.11.23
   Cys-Gly + H2O ⇌ Glycine + L-Cysteine  (cytosol)
   Genes: spf:SpyM50849

4. Cytosol Aminopeptidase, EC 3.4.11.1, 3.4.11.2, 3.4.11.23
   R-S-Cysteinylglycine + H2O ⇌ R-S-Alanine + Glycine  (cytosol)
   Genes: spf:SpyM50849

5. Glutathione:L-Amino-Acid 5-Glutamyltransferase, EC 2.3.2.2
   GSH + L-Amino acid ⇌ (5-L-Glutamyl)-L-amino acid + Cys-Gly  (cytosol)
   Genes: hpaz:K756_11830

6. GLUTATHIONE PEROXIDASE 6, EC 1.11.1.9
   H2O2 + 2 GSH → 2 H2O + Oxidized glutathione  (cytosol)
   Genes: spf:SpyM51360 or hdn:Hden_1961

7. Glutathione Reductase (Nadph), EC 1.6.4.2, 1.8.1.7
   NADPH + H+ + Oxidized glutathione ⇌ NADP + 2 GSH  (cytosol)
   Genes: spf:SpyM51180